Cardiolipin Biosynthesis CL(a-13:0/i-15:0/21:0/24:0) (PW595451)

Organism: Bos taurus
Category: Metabolic
Propagated by homology from PW406515

Reactions among these elements
1. Dihydroxyacetone phosphate + NADH => Glycerol 3-phosphate + NAD; enzyme: Glycerol-3-phosphate dehydrogenase [NAD(+)], cytoplasmic (GPD1)
2. Anteisotridecanoyl-CoA + Glycerol 3-phosphate => Coenzyme A + LysoPA(a-13:0/0:0); enzyme: Glycerol-3-phosphate acyltransferase
3. LysoPA(a-13:0/0:0) + Isopentadecanoyl-CoA => PA(a-13:0/i-15:0) + Coenzyme A; enzyme: 1-Acyl-sn-glycerol-3-phosphate acyltransferase epsilon
4. Cytidine triphosphate + PA(a-13:0/i-15:0) => Pyrophosphate + CDP-DG(a-13:0/i-15:0); enzyme: Phosphatidate cytidylyltransferase 2
5. CDP-DG(a-13:0/i-15:0) + Glycerol 3-phosphate => PGP(a-13:0/i-15:0) + Cytidine monophosphate; enzyme: CDP-diacylglycerol--glycerol-3-phosphate 3-phosphatidyltransferase, mitochondrial

Proteins
Glycerol-3-phosphate dehydrogenase [NAD(+)], cytoplasmic (GPD1, Q5EA88); Glycerol-3-phosphate dehydrogenase [NAD(+)], cytoplasmic (GPD1, Q2HJE6); Phosphatidate cytidylyltransferase 2 (CDS2, A0JNC1); CDP-diacylglycerol--glycerol-3-phosphate 3-phosphatidyltransferase, mitochondrial (PGS1, Q2KJ28); Glycerol-3-phosphate acyltransferase; 1-Acyl-sn-glycerol-3-phosphate acyltransferase epsilon; Phosphatidylglycerophosphatase and protein-tyrosine phosphatase 1; Cardiolipin synthase

Genes in the diagram
GPAM, AGPAT4, PTPMT1, CRLS1

Metabolites
Anteisotridecanoyl-CoA; CDP-DG(a-13:0/i-15:0); Coenzyme A; Cytidine monophosphate; Cytidine triphosphate; Dihydroxyacetone phosphate; Glycerol 3-phosphate; Hydrogen Ion; Isopentadecanoyl-CoA; LysoPA(a-13:0/0:0); NAD; NADH; PA(a-13:0/i-15:0); PG(16:0/16:0); PGP(a-13:0/i-15:0); Phosphate; Pyrophosphate; Water

Summary
Cardiolipin (CL) is an important component of the inner mitochondrial membrane where it constitutes about 20% of the total lipid composition. It is essential for the optimal function of numerous enzymes that are involved in mitochondrial energy metabolism (Wikipedia). Cardiolipin biosynthesis occurs mainly in the mitochondria, but there also exists an alternative synthesis route for CDP-diacylglycerol that takes place in the endoplasmic reticulum. This second route may supplement this pathway. All membrane-localized enzymes are coloured dark green in the image. First, dihydroxyacetone phosphate (or glycerone phosphate) from glycolysis is used by the cytosolic enzyme glycerol-3-phosphate dehydrogenase [NAD(+)] to synthesize sn-glycerol 3-phosphate. Second, the mitochondrial outer membrane enzyme glycerol-3-phosphate acyltransferase esterifies an acyl-group to the sn-1 position of sn-glycerol 3-phosphate to form 1-acyl-sn-glycerol 3-phosphate (lysophosphatidic acid or LPA). Third, the enzyme 1-acyl-sn-glycerol-3-phosphate acyltransferase converts LPA into phosphatidic acid (PA or 1,2-diacyl-sn-glycerol 3-phosphate) by esterifying an acyl-group to the sn-2 position of the glycerol backbone. PA is then transferred to the inner mitochondrial membrane to continue cardiolipin synthesis. Fourth, magnesium-dependent phosphatidate cytidylyltransferase catalyzes the conversion of PA into CDP-diacylglycerol. Fifth, CDP-diacylglycerol--glycerol-3-phosphate 3-phosphatidyltransferase synthesizes phosphatidylglycerophosphate (PGP). Sixth, phosphatidylglycerophosphatase and protein-tyrosine phosphatase dephosphorylates PGP to form phosphatidylglycerol (PG). Last, cardiolipin synthase catalyzes the synthesis of cardiolipin by transferring a phosphatidyl group from a second CDP-diacylglycerol to PG. It requires a divalent metal cation cofactor.